One subsystem of Achromobacter xylosoxidans GCA_014490035.1 (cristalzucsd/Achromobacter_xylosoxidans), a genome-scale metabolic model of Achromobacter xylosoxidans: 3 reactions and 6 genes.
The model file names no subsystems; reactions are grouped by the subsystem or pathway that their identifiers have in BiGG, VMH, KEGG or MetaCyc, so a group may be only a fragment of its pathway.

1. Methylcrotonoyl-CoA carboxylase, EC 6.4.1.4
   ATP + Bicarbonate + 3-Methylbut-2-enoyl-CoA → H+ + ADP + Phosphate + 3-Methylglutaconyl-CoA  (cytoplasm)
   Genes: G_QNP86030__46__1 and G_QNP86031__46__1

2. Methylglutaconyl-CoA hydratase, EC 4.2.1.18
   H2O + 3-Methylglutaconyl-CoA ⇌ Hydroxymethylglutaryl CoA  (cytoplasm)
   Genes: G_QNP83801__46__1

3. 2-oxoisovalerate dehydrogenase (acylating; 4-methyl-2-oxopentaoate), EC 1.2.1, 1.2.1.25
   Nicotinamide adenine dinucleotide + 4-Methyl-2-oxopentanoate + Coenzyme A ⇌ Nicotinamide adenine dinucleotide - reduced + CO2 + Isovaleryl-CoA  (cytoplasm)
   Genes: G_QNP83621__46__1 and G_QNP83619__46__1 and G_QNP83622__46__1 and G_QNP83621__46__1

Genes: G_QNP86030__46__1, G_QNP86031__46__1, G_QNP83621__46__1, G_QNP83619__46__1, G_QNP83622__46__1, G_QNP83801__46__1

Subsystem: Valine, leucine and isoleucine degradation